Nucleotide excision repair - Pseudomonas syringae CC1557
KEGG pathway psyr03420
Organism: Pseudomonas syringae CC1557 (Prokaryotes > Bacteria > other Gammaproteobacteria > Pseudomonas)
Derived from the reference map by orthology, which does not show that the pathway is active here.
Class: Genetic Information Processing > Replication and repair

[Genes]
- N018_08815: transcription-repair coupling factor [K03723; EC 5.6.2.4]
- N018_03165: excinuclease ABC subunit A [K03701]
- N018_09190: excinuclease ABC subunit B [K03702]
- uvrC (N018_12030): excinuclease ABC subunit C [K03703]
- uvrD (N018_25575): DNA-dependent helicase [K03657; EC 5.6.2.4]
- N018_24350: DNA polymerase I [K02335; EC 2.7.7.7]
- N018_17180: NAD-dependent DNA ligase LigA [K01972; EC 6.5.1.2]
- N018_01485: NAD-dependent DNA ligase LigB [K01972; EC 6.5.1.2]
- N018_11955: ATP-dependent DNA helicase [K10844; EC 5.6.2.3]
- N018_06150: ATP-dependent DNA ligase [K10747; EC 6.5.1.1, 6.5.1.6, 6.5.1.7]
